One subsystem of AGORA2 Actinobacillus pleuropneumoniae serovar 11 str 56153, a genome-scale metabolic model of Actinobacillus pleuropneumoniae serovar 11 str 56153, version 2.01: 3 reactions and 3 genes.

- ATP + Dimethylallyl diphosphate + H+ ⇌ Isopentenyladenosine-5-triphosphate + Diphosphate in the cytosol. 2-Isopentenyl-diphosphate:ATP delta2-isopentenyltransferase, encoded by APPSER11_RS10005 or folP.
- O-Acetyl-L-serine + trans-Zeatin ⇌ Acetate + H+ + Lupinate in the cytosol. O-Acetyl-L-serine acetate-lyase (adding N6-substituted adenine), encoded by aroG.
- ADP + Dimethylallyl diphosphate + H+ ⇌ Isopnetenyladenosine-5-diphosphate + Diphosphate in the cytosol. 2-Isopentenyl-diphosphate:ADP delta2-isopentenyltransferase, encoded by APPSER11_RS10005 or folP.

Subsystem: Zeatin biosynthesis